One subsystem of Gut microbiome atlas model msp_0389, a genome-scale metabolic model of Faecalibacterium prausnitzii 4 (metagenomic species pangenome msp_0389): 39 reactions.
The model file names no subsystems; reactions are grouped by the subsystem or pathway that their identifiers have in BiGG, VMH, KEGG or MetaCyc, so a group may be only a fragment of its pathway.

reaction | equation | compartment | EC | gene rule | PMID
5-Aminolevulinate hydro-lyase(adding 5-aminolevulinate and | 2 5-Aminolevulinate → 2 H2O + H+ + Porphobilinogen | cytosol | 4.2.1.24 | - | -
Porphobilinogen ammonia-lyase (polymerizing) | H2O + 4 Porphobilinogen → 4 NH3 + Hydroxymethylbilane | cytosol | 2.5.1.61, 4.3.1.8 | - | -
Hydroxymethylbilane hydro-lyase(cyclizing) | Hydroxymethylbilane ⇌ H2O + UroporphyrinogenIII | cytosol | 4.2.1.75 | - | -
(S)-4-Amino-5-oxopentanoate 4,5-aminomutase | 5-Aminolevulinate ⇌ L-Glutamate1-semialdehyde | cytosol | 5.4.3.8 | - | -
L-glutamate-semialdehyde: NADP+ | NADPH + H+ + L-Glutamyl-tRNA-Glu ⇌ NADP + L-Glutamate1-semialdehyde + tRNA-Glu | cytosol | 1.2.1.70 | - | -
L-Glutamate:tRNA(Glu) ligase (AMP-forming) | ATP + L-Glutamate + H+ + tRNA-Glu → PPi + AMP + L-Glutamyl-tRNA-Glu | cytosol | 6.1.1.17, 6.1.1.24 | - | -
S-Adenosyl-L-methionine:uroporphyrin-III C-methyltransferase | 2 H+ + Siroheme → Sirohydrochlorin + Fe2+ | cytosol | 4.99.1.4 | - | -
S-Adenosyl-L-methionine:uroporphyrin-III C-methyltransferase | NADH + H+ + Sirohydrochlorin → NAD + Precorrin 2 | cytosol | 1.3.1.76, 2.1.1.107 | - | -
S-Adenosyl-L-methionine:precorrin-4 C20-methyltransferase | S-Adenosyl-L-methionine + H+ + Precorrin 2 ⇌ S-Adenosyl-homocysteine + Precorrin 3A | cytosol | 2.1.1.130 | - | -
S-Adenosyl-L-methionine:1-precorrin-6Y C5,15-methyltransferase | 2 S-Adenosyl-L-methionine + Precorrin 6B ⇌ CO2 + 2 S-Adenosyl-homocysteine + 2 H+ + Precorrin 8 | cytosol | 2.1.1.132 | - | -
S-Adenosyl-L-methionine:precorrin-3B C17-methyltransferase | S-Adenosyl-L-methionine + Precorrin 3B ⇌ S-Adenosyl-homocysteine + 2 H+ + Precorrin 4 | cytosol | 2.1.1.131 | - | -
S-adenosyl-L-methionine:precorrin-4 C11 methyltransferase | S-Adenosyl-L-methionine + Precorrin 4 ⇌ S-Adenosyl-homocysteine + H+ + Precorrin 5 | cytosol | 2.1.1.133 | - | -
precorrin-3B C17-methyltransferase | S-Adenosyl-L-methionine + Cobalt-precorrin 3 ⇌ S-Adenosyl-homocysteine + H+ + Cobalt-precorrin 4 | cytosol | 2.1.1.131 | - | -
cobalt-precorrin-4 methyltransferase | S-Adenosyl-L-methionine + Cobalt-precorrin 4 ⇌ S-Adenosyl-homocysteine + Cobalt-precorrin 5 | cytosol | 2.1.1.133 | - | -
rxn07587 | S-Adenosyl-homocysteine + H+ + Cobalt-precorrin 6 → S-Adenosyl-L-methionine + Cobalt-precorrin 5B | cytosol | 2.1.1.195 | - | -
coproporphyrinogen-III:S-adenosyl-L-methionine | 2 S-Adenosyl-L-methionine + CoproporphyrinogenIII ⇌ 2 CO2 + 2 L-Methionine + ProtoporphyrinogenIX + 2 5'-Deoxyadenosine | cytosol | 1.3.99.22 | - | -
S-adenosyl-L-methionine:cobalt-factor-II C20-methyltransferase | S-Adenosyl-L-methionine + Cobalt-precorrin 2 ⇌ S-Adenosyl-homocysteine + Cobalt-factor III | cytosol | 2.1.1.151 | - | -
rxn07589 | CO2 + S-Adenosyl-homocysteine + Cobalt-precorrin 8 → S-Adenosyl-L-methionine + Cobalt-precorrin 7 | cytosol | 2.1.1.196 | - | -
rxn07586 | H+ + Acetaldehyde + Cobalt-precorrin 5B → H2O + Cobalt-precorrin 5 | cytosol | 3.7.1.12 | - | -
Precorrin 8X 11,12-methylmutase | H+ + Precorrin 8 ⇌ Hydrogenobyrinate | cytosol | 5.4.1.2 | - | -
rxn06887 | 2 H2O + 2 ATP + 2 L-Glutamine + Hydrogenobyrinate ⇌ 2 ADP + 2 Phosphate + 2 L-Glutamate + 2 H+ + Hydrogenobyrinate diamide | cytosol | 6.3.5.9 | - | -
adenosylcobyric acid synthase (glutamine-hydrolysing) | 4 H2O + 4 ATP + 4 L-Glutamine + Adenosyl cobyrinate diamide ⇌ 4 ADP + 4 Phosphate + 4 L-Glutamate + 4 H+ + Adenosylcobyric acid | cytosol | 6.3.5.10 | - | -
rxn06979 | 2 H2O + 2 ATP + 2 L-Glutamine + Cobyrinate ⇌ 2 ADP + 2 Phosphate + 2 L-Glutamate + 2 H+ + Cob(II)yrinate diamide | cytosol | 6.3.1.- | - | -
adenosylcobyric acid:(R)-1-aminopropan-2-yl phosphate ligase | ATP + (R)-1-Aminopropan-2-yl phosphate + Adenosylcobyric acid ⇌ ADP + Phosphate + 2 H+ + Adenosyl cobinamide phosphate | cytosol | 6.3.1.10 | - | -
Adenosyl cobinamide kinase | ADP + H+ + Adenosyl cobinamide phosphate → ATP + Adenosyl cobinamide | cytosol | 2.7.1.156 | - | -
ATP:cobinamide Cobeta-adenosyltransferase | Triphosphate + Adenosyl cobinamide → ATP + Cobinamide | cytosol | 2.5.1.17 | - | -
adenosylcobyric acid:(R)-1-aminopropan-2-ol ligase (ADP-forming) | ADP + Phosphate + H+ + Adenosyl cobinamide → ATP + 1-Aminopropan-2-ol + Adenosylcobyric acid | cytosol | 6.3.1.10 | - | -
Adenosyl cobinamide phosphate guanyltransferase | GTP + H+ + Adenosyl cobinamide phosphate ⇌ PPi + Adenosylcobinamide-GDP | cytosol | 2.7.7.62 | - | -
Adenosylcobalamin 5'-phosphate synthase | alpha-Ribazole + Adenosylcobinamide-GDP ⇌ GMP + Calomide | cytosol | 2.7.8.26 | - | -
cob(I)alamin adenosyltransferase | ATP + Cbl ⇌ Calomide + Triphosphate | cytosol | 2.5.1.17 | - | -
ATP:cob(I)yrinic acid-a,c-diamide Cobeta-adenosyltransferase | Triphosphate + Adenosyl cobyrinate diamide → ATP + Cob(I)yrinate diamide | cytosol | 2.5.1.17 | - | -
rxn04413 | GDP + H+ + Adenosyl cobinamide phosphate → GTP + Adenosyl cobinamide | cytosol | 2.7.1.156 | - | -
Nicotinate-nucleotide:dimethylbenzimidazole | Nicotinate ribonucleotide + Dimethylbenzimidazole ⇌ H+ + Niacin + alpha-Ribazole 5'-phosphate | cytosol | 2.4.2.21 | - | -
alpha-ribazole 5-phosphate phosphatase | H2O + alpha-Ribazole 5'-phosphate → Phosphate + H+ + alpha-Ribazole | cytosol | 3.1.3.73 | - | -
precorrin-6Y:NADP+ oxidoreductase | NADP + Precorrin 6B ⇌ NADPH + H+ + Precorrin 6A | cytosol | 1.3.1.54 | - | -
sirohydrochlorin cobalt-lyase | Cobalt-precorrin 2 → 2 H+ + Co2+ + Sirohydrochlorin | cytosol | 4.99.1.3 | - | -
precorrin-6A reductase | NADPH + H+ + Cobalt-precorrin 6 ⇌ NADP + Cobalt-precorrin 6B | cytosol | 1.3.1.54 | - | -
precorrin-8X methylmutase | Cobalt-precorrin 8 ⇌ Cobyrinate | cytosol | 5.4.1.2 | - | -
L-threonine-O-3-phosphate carboxy-lyase | H+ + L-Threonine phosphate → CO2 + (R)-1-Aminopropan-2-yl phosphate | cytosol | 4.1.1.81 | - | -

Subsystem: Porphyrin and chlorophyll metabolism